iCTH669 (maranasgroup/ctRBA): Glycine, serine and threonine metabolism
Organism: an organism or community that the file does not name
5 reactions and 8 genes.
The model file names no subsystems; reactions are grouped by the subsystem or pathway that their identifiers have in BiGG, VMH, KEGG or MetaCyc, so a group may be only a fragment of its pathway.

1. Phosphoserine phosphatase, EC 3.1.3.3
   H2O_c + phosphoserine_c <-> Phosphate_c + L Serine c  (cytosol)
   Genes: GenBank_Phosphoglycerate_mutase_Clo1313_1517 or GenBank_putative_PAS/PAC_sensor_protein_Clo1313_2825 or GenBank_response_regulator_receiver_protein_Clo1313_1654 or GenBank_protein_serine/threonine_phosphatase_Clo1313_2148

2. cystathione beta-synthase, EC 4.2.1.22, 4.4.1.1
   L Cysteine c + H2O_c <-> H2S_c + H plus c + L Serine c  (cytosol)
   Genes: GenBank_Orn/Lys/Arg_decarboxylase_major_region_Clo1313_2592

3. ATP:(R)-glycerate 3-phosphotransferase, EC 2.7.1.31
   ATP_c + Glycerate_c -> 3 Phosphoglycerate c + ADP_c + H plus c  (cytosol)
   Genes: GenBank_glycerate_kinase_Clo1313_2359

4. Phosphoglycerate dehydrogenase, EC 1.1.1.95
   3 Phosphoglycerate c + NAD_c -> 3 Phosphonooxypyruvate c + H plus c + NADH_c  (cytosol)
   Genes: GenBank_D__isomer_specific_2__hydroxyacid_dehydrogenase_NAD__binding_protein_Clo1313_0586

5. Phosphoserine aminotransferase, EC 2.6.1.52
   2 Oxoglutarate c + phosphoserine_c <-> 3 Phosphonooxypyruvate c + L Glutamate c  (cytosol)
   Genes: GenBank_phosphoserine_aminotransferase_Clo1313_1931